A KEGG organism pathway
Organism: Hymenobacter sp. PAMC 26628 (Prokaryotes > Bacteria > Bacteroidota > Hymenobacter)
Genes are placed on KEGG's reference pathway by orthology. The organism may not use every step.

Reaction sequence 1:
Step 1: Pyruvate => (S)-2-Acetolactate. (S)-2-Acetolactate + CO2 <=> 2 Pyruvate (R00226, EC 2.2.1.6). Catalysed by acetolactate synthase I/II/III large subunit: AXW84_04995; acetolactate synthase I/III small subunit: AXW84_05000.
Step 2: (S)-2-Acetolactate <=> 3-Hydroxy-3-methyl-2-oxobutanoic acid (R05071, EC 1.1.1.86). Catalysed by ketol-acid reductoisomerase: AXW84_05005.
Step 3: 3-Hydroxy-3-methyl-2-oxobutanoic acid => (R)-2,3-Dihydroxy-3-methylbutanoate. (R)-2,3-Dihydroxy-3-methylbutanoate + NADP+ <=> 3-Hydroxy-3-methyl-2-oxobutanoic acid + NADPH + H+ (R04440, EC 1.1.1.86). Catalysed by ketol-acid reductoisomerase: AXW84_05005.
Alternative to steps 2-3: (S)-2-Acetolactate => (R)-2,3-Dihydroxy-3-methylbutanoate. (R)-2,3-Dihydroxy-3-methylbutanoate + NADP+ <=> (S)-2-Acetolactate + NADPH + H+ (R04439, EC 1.1.1.86). Catalysed by ketol-acid reductoisomerase: AXW84_05005.
Step 4: (R)-2,3-Dihydroxy-3-methylbutanoate => 3-Methyl-2-oxobutanoic acid. (R)-2,3-Dihydroxy-3-methylbutanoate <=> 3-Methyl-2-oxobutanoic acid + H2O (R04441, EC 4.2.1.9). Catalysed by dihydroxy-acid dehydratase: AXW84_04990.
Step 5: 3-Methyl-2-oxobutanoic acid <=> L-Valine. L-Valine + 2-Oxoglutarate <=> 3-Methyl-2-oxobutanoic acid + L-Glutamate (R01214, EC 2.6.1.42). Catalysed by branched-chain amino acid aminotransferase: AXW84_16100.
Step 6: New starting compound: 2-Oxobutanoate => (S)-2-Aceto-2-hydroxybutanoate. Pyruvate + 2-Oxobutanoate <=> (S)-2-Aceto-2-hydroxybutanoate + CO2 (R08648, EC 2.2.1.6). Catalysed by acetolactate synthase I/II/III large subunit: AXW84_04995; acetolactate synthase I/III small subunit: AXW84_05000.
Step 7: (S)-2-Aceto-2-hydroxybutanoate <=> (R)-3-Hydroxy-3-methyl-2-oxopentanoate (R05069, EC 1.1.1.86). Catalysed by ketol-acid reductoisomerase: AXW84_05005.
Step 8: (R)-3-Hydroxy-3-methyl-2-oxopentanoate => (R)-2,3-Dihydroxy-3-methylpentanoate. (R)-2,3-Dihydroxy-3-methylpentanoate + NADP+ <=> (R)-3-Hydroxy-3-methyl-2-oxopentanoate + NADPH + H+ (R05068, EC 1.1.1.86). Catalysed by ketol-acid reductoisomerase: AXW84_05005.
Step 9: (R)-2,3-Dihydroxy-3-methylpentanoate => (S)-3-Methyl-2-oxopentanoic acid. (R)-2,3-Dihydroxy-3-methylpentanoate <=> (S)-3-Methyl-2-oxopentanoic acid + H2O (R05070, EC 4.2.1.9). Catalysed by dihydroxy-acid dehydratase: AXW84_04990.
Step 10: (S)-3-Methyl-2-oxopentanoic acid <=> L-Isoleucine. L-Isoleucine + 2-Oxoglutarate <=> (S)-3-Methyl-2-oxopentanoic acid + L-Glutamate (R02199, EC 2.6.1.42). Catalysed by branched-chain amino acid aminotransferase: AXW84_16100.

Reaction sequence 2:
Step 1: Oxaloacetate + Acetyl-CoA => Citrate. Citrate + CoA <=> Acetyl-CoA + H2O + Oxaloacetate (R00351, EC 2.3.3.1). Catalysed by citrate synthase: gltA (AXW84_08245).
Step 2: Citrate => Isocitrate. Citrate <=> cis-Aconitate + H2O (R01325, EC 4.2.1.3). Catalysed by aconitate hydratase A / 2-methylisocitrate dehydratase: AXW84_06410. Then: Isocitrate <=> cis-Aconitate + H2O (R01900, EC 4.2.1.3). Catalysed by aconitate hydratase A / 2-methylisocitrate dehydratase: AXW84_06410. Alternatively: Citrate <=> Isocitrate (R01324, EC 4.2.1.3). Catalysed by aconitate hydratase A / 2-methylisocitrate dehydratase: AXW84_06410.
Step 3: Isocitrate => 2-Oxoglutarate. Isocitrate + NADP+ <=> Oxalosuccinate + NADPH + H+ (R01899, EC 1.1.1.42). Catalysed by isocitrate dehydrogenase: AXW84_03495, AXW84_09360. Then: Oxalosuccinate <=> 2-Oxoglutarate + CO2 (R00268, EC 1.1.1.42). Catalysed by isocitrate dehydrogenase: AXW84_03495, AXW84_09360. Alternatively: Isocitrate + NADP+ <=> 2-Oxoglutarate + CO2 + NADPH + H+ (R00267, EC 1.1.1.42). Catalysed by isocitrate dehydrogenase: AXW84_03495, AXW84_09360. Alternatively: Isocitrate + NAD+ <=> 2-Oxoglutarate + CO2 + NADH + H+ (R00709, EC 1.1.1.41). Catalysed by isocitrate dehydrogenase (NAD+): AXW84_20475.

Reaction sequence 3:
Step 1: 3-Methyl-2-oxobutanoic acid + Acetyl-CoA => alpha-Isopropylmalate. alpha-Isopropylmalate + CoA <=> Acetyl-CoA + 3-Methyl-2-oxobutanoic acid + H2O (R01213, EC 2.3.3.13). Catalysed by 2-isopropylmalate synthase: AXW84_04970.
Step 2: alpha-Isopropylmalate => (2R,3S)-3-Isopropylmalate. alpha-Isopropylmalate <=> 2-Isopropylmaleate + H2O (R03968, EC 4.2.1.33). Catalysed by 3-isopropylmalate/(R)-2-methylmalate dehydratase large subunit: AXW84_04975; 3-isopropylmalate/(R)-2-methylmalate dehydratase small subunit: AXW84_04980. Then: (2R,3S)-3-Isopropylmalate <=> 2-Isopropylmaleate + H2O (R04001, EC 4.2.1.33). Catalysed by 3-isopropylmalate/(R)-2-methylmalate dehydratase large subunit: AXW84_04975; 3-isopropylmalate/(R)-2-methylmalate dehydratase small subunit: AXW84_04980.
Step 3: (2R,3S)-3-Isopropylmalate => 4-Methyl-2-oxopentanoate. (2R,3S)-3-Isopropylmalate + NAD+ <=> (2S)-2-Isopropyl-3-oxosuccinate + NADH + H+ (R04426, EC 1.1.1.85). Catalysed by 3-isopropylmalate dehydrogenase: AXW84_04985. Then: 4-Methyl-2-oxopentanoate + CO2 <=> (2S)-2-Isopropyl-3-oxosuccinate (R01652). Non-enzymatic.

Reaction sequence 4 (genes listed for only part of it):
Step 1: L-Glutamate => N-Acetyl-L-glutamate. Reaction R00259. No gene is listed for this step.
Step 2: N-Acetyl-L-glutamate => N-Acetyl-L-glutamate 5-phosphate. ATP + N-Acetyl-L-glutamate <=> ADP + N-Acetyl-L-glutamate 5-phosphate (R02649, EC 2.7.2.8). Catalysed by acetylglutamate kinase: AXW84_07175.
Step 3: N-Acetyl-L-glutamate 5-phosphate => N-Acetyl-L-glutamate 5-semialdehyde. N-Acetyl-L-glutamate 5-semialdehyde + Orthophosphate + NADP+ <=> N-Acetyl-L-glutamate 5-phosphate + NADPH + H+ (R03443, EC 1.2.1.38). Catalysed by N-acetyl-gamma-glutamyl-phosphate reductase: AXW84_07160.
Step 4: N-Acetyl-L-glutamate 5-semialdehyde => N-Acetylornithine. N-Acetylornithine + 2-Oxoglutarate <=> N-Acetyl-L-glutamate 5-semialdehyde + L-Glutamate (R02283, EC 2.6.1.11). Catalysed by acetylornithine/N-succinyldiaminopimelate aminotransferase: AXW84_07155.
Step 5: N-Acetylornithine => L-Ornithine. N-Acetylornithine + H2O <=> Acetate + L-Ornithine (R00669, EC 3.5.1.16). Catalysed by acetylornithine deacetylase: AXW84_07180.

Reaction sequence 5 (genes listed for only part of it):
Step 1: Pyruvate => (R)-2-Methylmalate. Reaction R07399. No gene is listed for this step.
Step 2: (R)-2-Methylmalate => 2-Methylmaleate. (R)-2-Methylmalate <=> 2-Methylmaleate + H2O (R03896, EC 4.2.1.35). Catalysed by 3-isopropylmalate/(R)-2-methylmalate dehydratase large subunit: AXW84_04975; 3-isopropylmalate/(R)-2-methylmalate dehydratase small subunit: AXW84_04980.
Step 3: 2-Methylmaleate => D-erythro-3-Methylmalate. 2-Methylmaleate + H2O <=> D-erythro-3-Methylmalate (R03898, EC 4.2.1.35). Catalysed by 3-isopropylmalate/(R)-2-methylmalate dehydratase large subunit: AXW84_04975; 3-isopropylmalate/(R)-2-methylmalate dehydratase small subunit: AXW84_04980.
Step 4: D-erythro-3-Methylmalate => 2-Oxobutanoate. 2-Oxobutanoate + CO2 + NADH + H+ <=> D-erythro-3-Methylmalate + NAD+ (R00994, EC 1.1.1.85). Catalysed by 3-isopropylmalate dehydrogenase: AXW84_04985.

Further reactions:
L-Aspartate => 4-Phospho-L-aspartate. ATP + L-Aspartate <=> ADP + 4-Phospho-L-aspartate (R00480, EC 2.7.2.4). Catalysed by aspartate kinase: AXW84_05390, AXW84_08565.
4-Phospho-L-aspartate => L-Aspartate 4-semialdehyde. L-Aspartate 4-semialdehyde + Orthophosphate + NADP+ <=> 4-Phospho-L-aspartate + NADPH + H+ (R02291, EC 1.2.1.11). Catalysed by aspartate-semialdehyde dehydrogenase: AXW84_18615.
Links 2-Oxoglutarate + L-Phenylalanine and L-Glutamate + Phenylpyruvate. L-Phenylalanine + 2-Oxoglutarate <=> Phenylpyruvate + L-Glutamate (R00694, EC 2.6.1.1). Catalysed by aspartate aminotransferase: AXW84_03490, AXW84_05550, AXW84_08790.
Links 2-Oxoglutarate + L-Tyrosine and L-Glutamate + 3-(4-Hydroxyphenyl)pyruvate. L-Tyrosine + 2-Oxoglutarate <=> 3-(4-Hydroxyphenyl)pyruvate + L-Glutamate (R00734, EC 2.6.1.1). Catalysed by aspartate aminotransferase: AXW84_03490, AXW84_05550, AXW84_08790.
2-Oxoglutarate => Succinyl-CoA. 2-Oxoglutarate + CoA + NAD+ <=> Succinyl-CoA + CO2 + NADH + H+ (R08549, EC 1.2.1.105). Catalysed by 2-oxoglutarate dehydrogenase E1 component: AXW84_01580; dihydrolipoyl dehydrogenase: AXW84_01595, AXW84_05650; 2-oxoglutarate dehydrogenase E2 component (dihydrolipoamide succinyltransferase): AXW84_01585, AXW84_08715.
2-Oxoadipate => Glutaryl-CoA. 2-Oxoadipate + CoA + NAD+ <=> Glutaryl-CoA + CO2 + NADH + H+ (R01933, EC 1.2.1.-). Catalysed by dihydrolipoyl dehydrogenase: AXW84_01595, AXW84_05650; 2-oxoglutarate dehydrogenase E2 component (dihydrolipoamide succinyltransferase): AXW84_01585, AXW84_08715.
Pyruvate => Acetyl-CoA. Pyruvate + CoA + NAD+ <=> Acetyl-CoA + CO2 + NADH + H+ (R00209, EC 1.2.1.104). Catalysed by pyruvate dehydrogenase E1 component subunit alpha: AXW84_21070; pyruvate dehydrogenase E1 component subunit beta: AXW84_10675; dihydrolipoyl dehydrogenase: AXW84_01595, AXW84_05650; pyruvate dehydrogenase E2 component (dihydrolipoyllysine-residue acetyltransferase): AXW84_14390.
3-Methyl-2-oxobutanoic acid => 2-Methylpropanoyl-CoA. 3-Methyl-2-oxobutanoic acid + CoA + NAD+ <=> 2-Methylpropanoyl-CoA + CO2 + NADH + H+ (R01210, EC 1.2.1.25). Catalysed by dihydrolipoyl dehydrogenase: AXW84_01595, AXW84_05650; 2-oxoisovalerate dehydrogenase E1 component: AXW84_01415, AXW84_09685.
2-Oxobutanoate <=> (S)-2-Aminobutanoate. (S)-2-Aminobutanoate + 2-Oxoglutarate <=> 2-Oxobutanoate + L-Glutamate (R10991, EC 2.6.1.42). Catalysed by branched-chain amino acid aminotransferase: AXW84_16100.
(S)-3-Methyl-2-oxopentanoic acid => (S)-2-Methylbutanoyl-CoA. (S)-3-Methyl-2-oxopentanoic acid + CoA + NAD+ <=> (S)-2-Methylbutanoyl-CoA + CO2 + NADH + H+ (R03171, EC 1.2.1.25). Catalysed by dihydrolipoyl dehydrogenase: AXW84_01595, AXW84_05650; 2-oxoisovalerate dehydrogenase E1 component: AXW84_01415, AXW84_09685.
Oxaloacetate <=> L-Aspartate. L-Aspartate + 2-Oxoglutarate <=> Oxaloacetate + L-Glutamate (R00355, EC 2.6.1.1). Catalysed by aspartate aminotransferase: AXW84_03490, AXW84_05550, AXW84_08790.
alpha-Isopropylmalate => (2R,3S)-3-Isopropylmalate. (2R,3S)-3-Isopropylmalate <=> alpha-Isopropylmalate (R10170, EC 4.2.1.33). Catalysed by 3-isopropylmalate/(R)-2-methylmalate dehydratase large subunit: AXW84_04975; 3-isopropylmalate/(R)-2-methylmalate dehydratase small subunit: AXW84_04980.
(2R,3S)-3-Isopropylmalate => 4-Methyl-2-oxopentanoate. (2R,3S)-3-Isopropylmalate + NAD+ <=> 4-Methyl-2-oxopentanoate + CO2 + NADH + H+ (R10052, EC 1.1.1.85). Catalysed by 3-isopropylmalate dehydrogenase: AXW84_04985.
4-Methyl-2-oxopentanoate <=> L-Leucine. L-Leucine + 2-Oxoglutarate <=> 4-Methyl-2-oxopentanoate + L-Glutamate (R01090, EC 2.6.1.42). Catalysed by branched-chain amino acid aminotransferase: AXW84_16100.
4-Methyl-2-oxopentanoate => 3-Methylbutanoyl-CoA. 4-Methyl-2-oxopentanoate + CoA + NAD+ <=> 3-Methylbutanoyl-CoA + CO2 + NADH + H+ (R01651, EC 1.2.1.25). Catalysed by dihydrolipoyl dehydrogenase: AXW84_01595, AXW84_05650; 2-oxoisovalerate dehydrogenase E1 component: AXW84_01415, AXW84_09685.
2-(2'-Methylthio)ethylmalic acid <=> 3-(2'-Methylthio)ethylmalic acid (R08620, EC 4.2.1.170). Catalysed by 3-isopropylmalate/(R)-2-methylmalate dehydratase large subunit: AXW84_04975.
Links 2-Oxo-5-methylthiopentanoic acid and Homomethionine. 2-Oxo-5-methylthiopentanoic acid + L-Amino acid <=> Homomethionine + 2-Oxo acid (R08622, EC 2.6.1.-). Catalysed by branched-chain amino acid aminotransferase: AXW84_16100.
2-(3'-Methylthio)propylmalic acid <=> 3-(3'-Methylthio)propylmalic acid (R08624, EC 4.2.1.170). Catalysed by 3-isopropylmalate/(R)-2-methylmalate dehydratase large subunit: AXW84_04975.
Links 2-Oxo-6-methylthiohexanoic acid and Dihomomethionine. 2-Oxo-6-methylthiohexanoic acid + L-Amino acid <=> Dihomomethionine + 2-Oxo acid (R08626, EC 2.6.1.-). Catalysed by branched-chain amino acid aminotransferase: AXW84_16100.
2-(4'-Methylthio)butylmalic acid <=> 3-(4'-Methylthio)butylmalic acid (R08628, EC 4.2.1.170). Catalysed by 3-isopropylmalate/(R)-2-methylmalate dehydratase large subunit: AXW84_04975.
2-(5'-Methylthio)pentylmalic acid <=> 3-(5'-Methylthio)pentylmalic acid (R08634, EC 4.2.1.170). Catalysed by 3-isopropylmalate/(R)-2-methylmalate dehydratase large subunit: AXW84_04975.
2-(6'-Methylthio)hexylmalic acid <=> 3-(6'-Methylthio)hexylmalic acid (R08641, EC 4.2.1.170). Catalysed by 3-isopropylmalate/(R)-2-methylmalate dehydratase large subunit: AXW84_04975.
2-(7'-Methylthio)heptylmalic acid <=> 3-(7'-Methylthio)heptylmalic acid (R08645, EC 4.2.1.170). Catalysed by 3-isopropylmalate/(R)-2-methylmalate dehydratase large subunit: AXW84_04975.

This pathway is 2-Oxocarboxylic acid metabolism - Hymenobacter sp. PAMC 26628.
KEGG pathway hyz01210
Class: Pathway map

2-Oxocarboxylic acids, also called 2-oxo acids and alpha-keto acids, are the most elementary set of metabolites that includes pyruvate (2-oxopropanoate), 2-oxobutanoate, oxaloacetate (2-oxosuccinate) and 2-oxoglutarate. This diagram illustrates the architecture of chain extension and modification reaction modules for 2-oxocarboxylic acids. The chain extension module RM001 is a tricarboxylic pathway where acetyl-CoA derived carbon is used to extend the chain length by one. The chain modification modules RM002 (including RM032) and RM033, together with a reductive amination step (RC00006 or RC00036), generate basic and branched-chain amino acids, respectively. The modification module RM030 is used in the biosynthesis of glucosinolates, a class of plant secondary metabolites, for conversion to oxime followed by addition of thio-glucose moiety. Furthermore, the chain extension from 2-oxoadipate to 2-oxosuberate is followed by coenzyme B biosynthesis in methonogenic archaea.

Modules complete in this genome:
Valine/isoleucine biosynthesis, pyruvate => valine / 2-oxobutanoate => isoleucine (M00019)
Citrate cycle, first carbon oxidation, oxaloacetate => 2-oxoglutarate (M00010)
Leucine biosynthesis, 2-oxoisovalerate => 2-oxoisocaproate (M00432)
Pyruvate oxidation, pyruvate => acetyl-CoA (M00307)

Related pathways:
Citrate cycle (TCA cycle); Arginine biosynthesis; Alanine, aspartate and glutamate metabolism; Glycine, serine and threonine metabolism; Cysteine and methionine metabolism; Valine, leucine and isoleucine biosynthesis; Lysine biosynthesis; Lysine degradation; Pyruvate metabolism; Propanoate metabolism; Methane metabolism
